Pathway: 2-Oxocarboxylic acid metabolism - Duncaniella dubosii
KEGG pathway ddb01210
Organism: Duncaniella dubosii (Prokaryotes > Bacteria > Bacteroidota > Duncaniella)
Derived from the reference map by orthology, which does not show that the pathway is active here.
Class: Pathway map

[Valine/isoleucine biosynthesis, pyruvate => valine / 2-oxobutanoate => isoleucine (module M00019, complete in this genome)]
1. Pyruvate => (S)-2-Acetolactate. (S)-2-Acetolactate + CO2 <=> 2 Pyruvate (R00226, EC 2.2.1.6). Catalysed by acetolactate synthase I/II/III large subunit: ilvB (E7747_06855); acetolactate synthase I/III small subunit: ilvN (E7747_06850).
2. (S)-2-Acetolactate <=> 3-Hydroxy-3-methyl-2-oxobutanoic acid (R05071, EC 1.1.1.86). Catalysed by ketol-acid reductoisomerase: ilvC (E7747_06840).
3. 3-Hydroxy-3-methyl-2-oxobutanoic acid => (R)-2,3-Dihydroxy-3-methylbutanoate. (R)-2,3-Dihydroxy-3-methylbutanoate + NADP+ <=> 3-Hydroxy-3-methyl-2-oxobutanoic acid + NADPH + H+ (R04440, EC 1.1.1.86). Catalysed by ketol-acid reductoisomerase: ilvC.
* Alternative to steps 2-3: (S)-2-Acetolactate => (R)-2,3-Dihydroxy-3-methylbutanoate. (R)-2,3-Dihydroxy-3-methylbutanoate + NADP+ <=> (S)-2-Acetolactate + NADPH + H+ (R04439, EC 1.1.1.86). Catalysed by ketol-acid reductoisomerase: ilvC.
4. (R)-2,3-Dihydroxy-3-methylbutanoate => 3-Methyl-2-oxobutanoic acid. (R)-2,3-Dihydroxy-3-methylbutanoate <=> 3-Methyl-2-oxobutanoic acid + H2O (R04441, EC 4.2.1.9). Catalysed by dihydroxy-acid dehydratase: ilvD (E7747_06860).
5. 3-Methyl-2-oxobutanoic acid <=> L-Valine. L-Valine + 2-Oxoglutarate <=> 3-Methyl-2-oxobutanoic acid + L-Glutamate (R01214, EC 2.6.1.42). Catalysed by branched-chain amino acid aminotransferase: E7747_08640.
6. New starting compound: 2-Oxobutanoate => (S)-2-Aceto-2-hydroxybutanoate. Pyruvate + 2-Oxobutanoate <=> (S)-2-Aceto-2-hydroxybutanoate + CO2 (R08648, EC 2.2.1.6). Catalysed by acetolactate synthase I/II/III large subunit: ilvB; acetolactate synthase I/III small subunit: ilvN.
7. (S)-2-Aceto-2-hydroxybutanoate <=> (R)-3-Hydroxy-3-methyl-2-oxopentanoate (R05069, EC 1.1.1.86). Catalysed by ketol-acid reductoisomerase: ilvC.
8. (R)-3-Hydroxy-3-methyl-2-oxopentanoate => (R)-2,3-Dihydroxy-3-methylpentanoate. (R)-2,3-Dihydroxy-3-methylpentanoate + NADP+ <=> (R)-3-Hydroxy-3-methyl-2-oxopentanoate + NADPH + H+ (R05068, EC 1.1.1.86). Catalysed by ketol-acid reductoisomerase: ilvC.
9. (R)-2,3-Dihydroxy-3-methylpentanoate => (S)-3-Methyl-2-oxopentanoic acid. (R)-2,3-Dihydroxy-3-methylpentanoate <=> (S)-3-Methyl-2-oxopentanoic acid + H2O (R05070, EC 4.2.1.9). Catalysed by dihydroxy-acid dehydratase: ilvD.
10. (S)-3-Methyl-2-oxopentanoic acid <=> L-Isoleucine. L-Isoleucine + 2-Oxoglutarate <=> (S)-3-Methyl-2-oxopentanoic acid + L-Glutamate (R02199, EC 2.6.1.42). Catalysed by branched-chain amino acid aminotransferase: E7747_08640.

[Isoleucine biosynthesis, pyruvate => 2-oxobutanoate (module M00535, complete in this genome)]
1. Pyruvate => (R)-2-Methylmalate. Acetyl-CoA + Pyruvate + H2O <=> (R)-2-Methylmalate + CoA (R07399, EC 2.3.3.21). Catalysed by (R)-citramalate synthase: E7747_08130.
2. (R)-2-Methylmalate => 2-Methylmaleate. (R)-2-Methylmalate <=> 2-Methylmaleate + H2O (R03896, EC 4.2.1.35). Catalysed by 3-isopropylmalate/(R)-2-methylmalate dehydratase large subunit: leuC (E7747_08140); 3-isopropylmalate/(R)-2-methylmalate dehydratase small subunit: leuD (E7747_08135).
3. 2-Methylmaleate => D-erythro-3-Methylmalate. 2-Methylmaleate + H2O <=> D-erythro-3-Methylmalate (R03898, EC 4.2.1.35). Catalysed by 3-isopropylmalate/(R)-2-methylmalate dehydratase large subunit: leuC; 3-isopropylmalate/(R)-2-methylmalate dehydratase small subunit: leuD.
4. D-erythro-3-Methylmalate => 2-Oxobutanoate. 2-Oxobutanoate + CO2 + NADH + H+ <=> D-erythro-3-Methylmalate + NAD+ (R00994, EC 1.1.1.85). Catalysed by 3-isopropylmalate dehydrogenase: leuB (E7747_08125).

[Leucine biosynthesis, 2-oxoisovalerate => 2-oxoisocaproate (module M00432, complete in this genome)]
1. 3-Methyl-2-oxobutanoic acid + Acetyl-CoA => alpha-Isopropylmalate. alpha-Isopropylmalate + CoA <=> Acetyl-CoA + 3-Methyl-2-oxobutanoic acid + H2O (R01213, EC 2.3.3.13). Catalysed by 2-isopropylmalate synthase: E7747_08145.
2. alpha-Isopropylmalate => (2R,3S)-3-Isopropylmalate. alpha-Isopropylmalate <=> 2-Isopropylmaleate + H2O (R03968, EC 4.2.1.33). Catalysed by 3-isopropylmalate/(R)-2-methylmalate dehydratase large subunit: leuC; 3-isopropylmalate/(R)-2-methylmalate dehydratase small subunit: leuD. Then: (2R,3S)-3-Isopropylmalate <=> 2-Isopropylmaleate + H2O (R04001, EC 4.2.1.33). Catalysed by 3-isopropylmalate/(R)-2-methylmalate dehydratase large subunit: leuC; 3-isopropylmalate/(R)-2-methylmalate dehydratase small subunit: leuD.
3. (2R,3S)-3-Isopropylmalate => 4-Methyl-2-oxopentanoate. (2R,3S)-3-Isopropylmalate + NAD+ <=> (2S)-2-Isopropyl-3-oxosuccinate + NADH + H+ (R04426, EC 1.1.1.85). Catalysed by 3-isopropylmalate dehydrogenase: leuB. Then: 4-Methyl-2-oxopentanoate + CO2 <=> (2S)-2-Isopropyl-3-oxosuccinate (R01652). Non-enzymatic.

[Ornithine biosynthesis, glutamate => ornithine (module M00028, partly present)]
1. L-Glutamate => N-Acetyl-L-glutamate. Reaction R00259. No gene is listed for this step.
2. N-Acetyl-L-glutamate => N-Acetyl-L-glutamate 5-phosphate. ATP + N-Acetyl-L-glutamate <=> ADP + N-Acetyl-L-glutamate 5-phosphate (R02649, EC 2.7.2.8). Catalysed by acetylglutamate kinase: argB (E7747_06520).
3. N-Acetyl-L-glutamate 5-phosphate => N-Acetyl-L-glutamate 5-semialdehyde. N-Acetyl-L-glutamate 5-semialdehyde + Orthophosphate + NADP+ <=> N-Acetyl-L-glutamate 5-phosphate + NADPH + H+ (R03443, EC 1.2.1.38). Catalysed by N-acetyl-gamma-glutamyl-phosphate reductase: E7747_04240, E7747_06535.
4. N-Acetyl-L-glutamate 5-semialdehyde => N-Acetylornithine. N-Acetylornithine + 2-Oxoglutarate <=> N-Acetyl-L-glutamate 5-semialdehyde + L-Glutamate (R02283, EC 2.6.1.11). Catalysed by acetylornithine/N-succinyldiaminopimelate aminotransferase: E7747_06530.
5. N-Acetylornithine => L-Ornithine. N-Acetylornithine + H2O <=> Acetate + L-Ornithine (R00669, EC 3.5.1.16). Catalysed by acetylornithine deacetylase: E7747_06515.

[Further reactions]
* L-Aspartate => 4-Phospho-L-aspartate. ATP + L-Aspartate <=> ADP + 4-Phospho-L-aspartate (R00480, EC 2.7.2.4). Catalysed by aspartate kinase: E7747_12790.
* 4-Phospho-L-aspartate => L-Aspartate 4-semialdehyde. L-Aspartate 4-semialdehyde + Orthophosphate + NADP+ <=> 4-Phospho-L-aspartate + NADPH + H+ (R02291, EC 1.2.1.11). Catalysed by aspartate-semialdehyde dehydrogenase: E7747_05140.
* 2-Oxoglutarate => Succinyl-CoA. 2 Reduced ferredoxin + Succinyl-CoA + CO2 + 2 H+ <=> 2 Oxidized ferredoxin + 2-Oxoglutarate + CoA (R01197, EC 1.2.7.11, 1.2.7.3). Catalysed by 2-oxoglutarate/2-oxoacid ferredoxin oxidoreductase subunit alpha: E7747_06390, vorB (E7747_08520); 2-oxoglutarate/2-oxoacid ferredoxin oxidoreductase subunit beta: E7747_06385, E7747_08515; 2-oxoglutarate ferredoxin oxidoreductase subunit delta: E7747_08525; 2-oxoglutarate ferredoxin oxidoreductase subunit gamma: E7747_08510.
* Pyruvate => Acetyl-CoA. 2 Reduced ferredoxin + Acetyl-CoA + CO2 + 2 H+ <=> 2 Oxidized ferredoxin + Pyruvate + CoA (R01196, EC 1.2.7.1, 1.2.7.11). Catalysed by 2-oxoglutarate/2-oxoacid ferredoxin oxidoreductase subunit alpha: E7747_06390, vorB; 2-oxoglutarate/2-oxoacid ferredoxin oxidoreductase subunit beta: E7747_06385, E7747_08515; pyruvate-ferredoxin/flavodoxin oxidoreductase: nifJ (E7747_14070).
* Pyruvate => Acetyl-CoA. Pyruvate + CoA + Oxidized flavodoxin <=> Acetyl-CoA + CO2 + Reduced flavodoxin (R10866, EC 1.2.8.1). Catalysed by pyruvate-ferredoxin/flavodoxin oxidoreductase: nifJ.
* 2-Oxobutanoate <=> (S)-2-Aminobutanoate. (S)-2-Aminobutanoate + 2-Oxoglutarate <=> 2-Oxobutanoate + L-Glutamate (R10991, EC 2.6.1.42). Catalysed by branched-chain amino acid aminotransferase: E7747_08640.
* alpha-Isopropylmalate => (2R,3S)-3-Isopropylmalate. (2R,3S)-3-Isopropylmalate <=> alpha-Isopropylmalate (R10170, EC 4.2.1.33). Catalysed by 3-isopropylmalate/(R)-2-methylmalate dehydratase large subunit: leuC; 3-isopropylmalate/(R)-2-methylmalate dehydratase small subunit: leuD.
* (2R,3S)-3-Isopropylmalate => 4-Methyl-2-oxopentanoate. (2R,3S)-3-Isopropylmalate + NAD+ <=> 4-Methyl-2-oxopentanoate + CO2 + NADH + H+ (R10052, EC 1.1.1.85). Catalysed by 3-isopropylmalate dehydrogenase: leuB.
* 4-Methyl-2-oxopentanoate <=> L-Leucine. L-Leucine + 2-Oxoglutarate <=> 4-Methyl-2-oxopentanoate + L-Glutamate (R01090, EC 2.6.1.42). Catalysed by branched-chain amino acid aminotransferase: E7747_08640.
* 2-(2'-Methylthio)ethylmalic acid <=> 3-(2'-Methylthio)ethylmalic acid (R08620, EC 4.2.1.170). Catalysed by 3-isopropylmalate/(R)-2-methylmalate dehydratase large subunit: leuC.
* Links 2-Oxo-5-methylthiopentanoic acid and Homomethionine. 2-Oxo-5-methylthiopentanoic acid + L-Amino acid <=> Homomethionine + 2-Oxo acid (R08622, EC 2.6.1.-). Catalysed by branched-chain amino acid aminotransferase: E7747_08640.
* 2-(3'-Methylthio)propylmalic acid <=> 3-(3'-Methylthio)propylmalic acid (R08624, EC 4.2.1.170). Catalysed by 3-isopropylmalate/(R)-2-methylmalate dehydratase large subunit: leuC.
* Links 2-Oxo-6-methylthiohexanoic acid and Dihomomethionine. 2-Oxo-6-methylthiohexanoic acid + L-Amino acid <=> Dihomomethionine + 2-Oxo acid (R08626, EC 2.6.1.-). Catalysed by branched-chain amino acid aminotransferase: E7747_08640.
* 2-(4'-Methylthio)butylmalic acid <=> 3-(4'-Methylthio)butylmalic acid (R08628, EC 4.2.1.170). Catalysed by 3-isopropylmalate/(R)-2-methylmalate dehydratase large subunit: leuC.
* 2-(5'-Methylthio)pentylmalic acid <=> 3-(5'-Methylthio)pentylmalic acid (R08634, EC 4.2.1.170). Catalysed by 3-isopropylmalate/(R)-2-methylmalate dehydratase large subunit: leuC.
* 2-(6'-Methylthio)hexylmalic acid <=> 3-(6'-Methylthio)hexylmalic acid (R08641, EC 4.2.1.170). Catalysed by 3-isopropylmalate/(R)-2-methylmalate dehydratase large subunit: leuC.
* 2-(7'-Methylthio)heptylmalic acid <=> 3-(7'-Methylthio)heptylmalic acid (R08645, EC 4.2.1.170). Catalysed by 3-isopropylmalate/(R)-2-methylmalate dehydratase large subunit: leuC.

[Modules complete in this genome]
* Valine/isoleucine biosynthesis, pyruvate => valine / 2-oxobutanoate => isoleucine (M00019)
* Isoleucine biosynthesis, pyruvate => 2-oxobutanoate (M00535)
* Leucine biosynthesis, 2-oxoisovalerate => 2-oxoisocaproate (M00432)
* Pyruvate oxidation, pyruvate => acetyl-CoA (M00307)
